Lactobacillus rhamnosus GG ATCC 53103 (Tjmoutinho/Lactobacillus): Histidine metabolism
Organism: Lacticaseibacillus rhamnosus GG
15 reactions and 15 genes.
The model file names no subsystems; reactions are grouped by the subsystem or pathway that their identifiers have in BiGG, VMH, KEGG or MetaCyc, so a group may be only a fragment of its pathway.

1. 5-Amino-2-oxopentanoate:2-oxoglutarate aminotransferase, EC 2.6.1.9
   2-Oxoglutarate + L-histidinol-phosphate <-> L-Glutamate + imidazole acetol-phosphate  (cytosol)
   Genes: 568703_._30_._peg_._1431 or 568703_._30_._peg_._1442

2. N-Formyl-L-glutamate amidohydrolase, EC 3.5.1.68
   H2O + N-Formyl-L-glutamate <-> L-Glutamate + Formate  (cytosol)
   Genes: 568703_._30_._peg_._1593

3. N-Formimino-L-glutamate formiminohydrolase, EC 3.5.3.8
   L-Glutamate + Formamide -> H2O + N-Formimino-L-glutamate  (cytosol)
   Genes: 568703_._30_._peg_._1811

4. 5-Formiminotetrahydrofolate:L-glutamate N-formiminotransferase, EC 2.1.2.5
   L-Glutamate + 5-Formiminotetrahydrofolate <-> Tetrahydrofolate + N-Formimino-L-glutamate  (cytosol)
   Genes: 568703_._30_._peg_._1672

5. N-Formyl-L-aspartate amidohydrolase, EC 3.5.1.15, 3.5.1.8
   H2O + N-Formyl-L-aspartate <-> L-Aspartate + Formate  (cytosol)
   Genes: 568703_._30_._peg_._2781

6. 1-(5-phospho-D-ribosyl)-ATP:diphosphate phospho-alpha-D-ribosyl-transferase, EC 2.4.2.17
   ATP + PRPP -> PPi + H+ + Phosphoribosyl-ATP  (cytosol)
   Genes: 568703_._30_._peg_._1441

7. Phosphoribosyl-ATP pyrophosphohydrolase, EC 3.6.1.31
   H2O + Phosphoribosyl-ATP -> PPi + 2 H+ + Phosphoribosyl-AMP  (cytosol)
   Genes: (568703_._30_._peg_._1432 or 568703_._30_._peg_._1433) and 568703_._30_._peg_._1433

8. 1-(5-phospho-D-ribosyl)-AMP 1,6-hydrolase, EC 3.5.4.19
   H2O + Phosphoribosyl-AMP <-> phosphoribosylformiminoaicar-phosphate  (cytosol)
   Genes: (568703_._30_._peg_._1432 or 568703_._30_._peg_._1433) and 568703_._30_._peg_._1433

9. N-(5'-Phospho-D-ribosylformimino)-5-amino-1- (5''-phospho-D-ribosyl)-4-imidazolecarboxamide ketol-isomerase, EC 5.3.1.16
   H+ + phosphoribosylformiminoaicar-phosphate <-> phosphoribulosylformimino-AICAR-phosphate  (cytosol)
   Genes: 568703_._30_._peg_._1435

10. Imidazole-glycerol-3-phosphate synthase, EC 2.4.2.-, 4.1.3.-, 4.3.2.10
   L-Glutamine + phosphoribulosylformimino-AICAR-phosphate -> L-Glutamate + 2 H+ + D-erythro-imidazol-glycerol-phosphate + AICAR  (cytosol)
   Genes: 568703_._30_._peg_._1434

11. D-erythro-1-(Imidazol-4-yl)glycerol 3-phosphate hydro-lyase, EC 4.2.1.19
   D-erythro-imidazol-glycerol-phosphate -> H2O + imidazole acetol-phosphate  (cytosol)
   Genes: 568703_._30_._peg_._1437

12. L-Histidinol-phosphate phosphohydrolase, EC 3.1.3.15
   H2O + L-histidinol-phosphate -> Phosphate + L-Histidinol  (cytosol)
   Genes: 568703_._30_._peg_._1215

13. L-Histidinol:NAD+ oxidoreductase, EC 1.1.1.23
   NAD + L-Histidinol <-> NADH + H+ + L-Histidinal  (cytosol)
   Genes: 568703_._30_._peg_._1439 or 568703_._30_._peg_._1439

14. L-Histidinal:NAD+ oxidoreductase, EC 1.1.1.23
   H2O + NAD + L-Histidinal -> NADH + 2 H+ + L-Histidine  (cytosol)
   Genes: 568703_._30_._peg_._1439 or 568703_._30_._peg_._1439

15. beta-Alanyl-N(pai)-methyl-L-histidine hydrolase, EC 3.4.13.20, 3.4.13.5
   H2O + Anserine <-> beta-Alanine + 1-Methylhistidine  (cytosol)
   Genes: 568703_._30_._peg_._799